One subsystem of Path2Models BMID000000140769, a genome-scale metabolic model of Shigella flexneri 2a str. 2457T: 4 reactions and 5 genes.
The model assigns no subsystems; reactions are grouped by the KEGG pathway of their KEGG reaction, so a group may be only a fragment of its pathway. Arrows are two-way because the pipeline did not curate directions.

1. L-methionine:2-oxo-acid aminotransferase, EC 2.6.1.-, 2.6.1.88
   4-methylthio-2-oxobutanoate + an L-amino acid <-> a 2-oxocarboxylate + L-methionine zwitterion  (intracellular)
   Genes: MetaCyc_TYRB_MONOMER
   KEGG R08618

2. L-Valine:2-oxoglutarate aminotransferase, EC 2.6.1.42, 2.6.1.6
   3-methyl-2-oxobutanoate + L-glutamate <-> L-valine zwitterion + 2-oxoglutarate  (intracellular)
   Genes: S3914 or S2501 or S4153 or MetaCyc_ILVE_MONOMER
   KEGG R01214

3. L-Isoleucine:2-oxoglutarate aminotransferase, EC 2.6.1.42, 2.6.1.67
   2-oxoglutarate + L-isoleucine zwitterion <-> (S)-3-methyl-2-oxovalerate + L-glutamate  (intracellular)
   Genes: S3914 or MetaCyc_ILVE_MONOMER
   KEGG R02199

4. L-Leucine:2-oxoglutarate aminotransferase, EC 2.6.1.42, 2.6.1.6, 2.6.1.67
   4-methyl-2-oxopentanoate + L-glutamate <-> L-leucine zwitterion + 2-oxoglutarate  (intracellular)
   Genes: S3914 or MetaCyc_ILVE_MONOMER
   KEGG R01090

Genes: S3914, S2501, S4153, MetaCyc_ILVE_MONOMER, MetaCyc_TYRB_MONOMER

Subsystem: Glucosinolate biosynthesis